AGORA2 Escherichia coli P0298942 10: Drug metabolism
Organism: Escherichia coli P0298942 10
184 reactions and 3 genes.

1. 1-hydroxy S-ibuprofen beta-glucuronidase
   1-hydroxy S-ibuprofen-glucuronide + Water → 1-hydroxy S-ibuprofen + D-glucuronate + proton  (cytosol)
   Genes: 1116147.3.2123_56.peg

2. 1-OH-midazolam-glucuronide beta-glucuronidase
   1-OH-midazolam-glucuronide + Water → 1-OH-midazolam + D-glucuronate  (cytosol)
   Genes: 1116147.3.2123_56.peg

3. 2-hydroxy-atorvastatin-acyl-glucuronide beta-glucuronidase
   2-hydroxy-atorvastatin-acyl-glucuronide + Water → 2-hydroxy-atorvastatin-acid / ortho-hydroxy-atorvastatin acid + D-glucuronate + proton  (cytosol)
   Genes: 1116147.3.2123_56.peg

4. 2-hydroxy-atorvastatin-lactone-glucuronide beta-glucuronidase
   2-hydroxy-atorvastatin-lactone-glucuronide + Water → 2-hydroxy-atorvastatin-lactone / ortho-hydroxy-atorvastatin lactone + D-glucuronate  (cytosol)
   Genes: 1116147.3.2123_56.peg

5. 2-hydroxy-S-ibuprofen beta-glucuronidase
   2-hydroxy S-ibuprofen-glucuronide + Water → 2-hydroxy-S-ibuprofen + D-glucuronate + proton  (cytosol)
   Genes: 1116147.3.2123_56.peg

6. 2-Hydroxy Carbamazepine Glucuronide beta-glucuronidase
   2-Hydroxy Carbamazepine Glucuronide + Water → 2-Hydroxycarbamazepine + D-glucuronate  (cytosol)
   Genes: 1116147.3.2123_56.peg

7. 2-Hydroxymetronidazole Glucuronide beta-glucuronidase
   2-Hydroxymetronidazole Glucuronide + Water → 2-Hydroxymetronidazole + D-glucuronate  (cytosol)
   Genes: 1116147.3.2123_56.peg

8. 3-hydroxy S-ibuprofen beta-glucuronidase
   3-hydroxy S-ibuprofen-glucuronide + Water → 3-hydroxy S-ibuprofen + D-glucuronate + proton  (cytosol)
   Genes: 1116147.3.2123_56.peg

9. 3-Hydroxy Carbamazepine Glucuronide beta-glucuronidase
   3-Hydroxy Carbamazepine Glucuronide + Water → 3-Hydroxycarbamazepine + D-glucuronate  (cytosol)
   Genes: 1116147.3.2123_56.peg

10. 3-Hydroxydesloratadine Glucuronide beta-glucuronidase
   3-Hydroxydesloratadine Glucuronide + Water → 3-Hydroxydesloratadine + D-glucuronate  (cytosol)
   Genes: 1116147.3.2123_56.peg

11. 3-Hydroxy N-Desethylamiodarone Glucuronide (3-Hydroxy_MDEA_Glc) (M15) beta-glucuronidase
   3-Hydroxy N-Desethylamiodarone Glucuronide (3-Hydroxy_MDEA_Glc) (M15) + Water → 3-Hydroxy N-Desethylamiodarone (3-Hydroxy_MDEA) (M8) + D-glucuronate  (cytosol)
   Genes: 1116147.3.2123_56.peg

12. 3-Hydroxymorphinan O-Glucuronide beta-glucuronidase
   3-Hydroxymorphinan O-Glucuronide + Water → 3-Hydroxymorphinan + D-glucuronate  (cytosol)
   Genes: 1116147.3.2123_56.peg

13. 4-Dehydroxytempol 1-O-Glucuronide beta-glucuronidase
   4-Dehydroxytempol 1-O-Glucuronide + Water → 4-Dehydroxytempol + D-glucuronate + proton  (cytosol)
   Genes: 1116147.3.2123_56.peg

14. 4-OH-midazolam-glucuronide beta-glucuronidase
   4-OH-midazolam-glucuronide + Water → 4-OH-midazolam + D-glucuronate  (cytosol)
   Genes: 1116147.3.2123_56.peg

15. 4-Hydroxydiclofenac Glucuronide beta-glucuronidase
   4-Hydroxydiclofenac Glucuronide + Water → 4-Hydroxydiclofenac + D-glucuronate + proton  (cytosol)
   Genes: 1116147.3.2123_56.peg

16. 4-Hydroxybenzyl Ketoprofen Glucuronide beta-glucuronidase
   4-Hydroxybenzyl Ketoprofen Glucuronide + Water → 4-Hydroxybenzyl Ketoprofen + D-glucuronate + proton  (cytosol)
   Genes: 1116147.3.2123_56.peg

17. 4-Hydroxy Levamisole Glucuronide beta-glucuronidase
   4-Hydroxy Levamisole Glucuronide + Water → 4-Hydroxy Levamisole (M1) + D-glucuronate  (cytosol)
   Genes: 1116147.3.2123_56.peg

18. 4-Hydroxymethamphetamine Glucuronide beta-glucuronidase
   4-Hydroxymethamphetamine Glucuronide + Water → 4-Hydroxymethamphetamine + D-glucuronate + proton  (cytosol)
   Genes: 1116147.3.2123_56.peg

19. 4-Hydroxypropranolol Glucuronide beta-glucuronidase
   4-Hydroxypropranolol Glucuronide + Water → 4-Hydroxypropanolol + D-glucuronate  (cytosol)
   Genes: 1116147.3.2123_56.peg

20. 4-Hydroxy Triazolam Glucuronide beta-glucuronidase
   4-Hydroxy Triazolam Glucuronide + Water → 4-Hydroxytriazolam + D-glucuronate  (cytosol)
   Genes: 1116147.3.2123_56.peg

21. 4-Hydroxyvoriconazole Glucuronide beta-glucuronidase
   4-Hydroxyvoriconazole Glucuronide + Water → 4-Hydroxyvoriconazole + D-glucuronate + proton  (cytosol)
   Genes: 1116147.3.2123_56.peg

22. 5-hydroxy-fluvastatin-glucuronide beta-glucuronidase
   5-hydroxy-fluvastatin-glucuronide + Water → 5-hydroxy-fluvastatin + D-glucuronate  (cytosol)
   Genes: 1116147.3.2123_56.peg

23. 5-Hydroxy-Sulfapyridine-O-Glucuronide beta-glucuronidase
   5-Hydroxy-Sulfapyridine-O-Glucuronide + Water → 5-Hydroxy-Sulfapyridine + D-glucuronate + proton  (cytosol)
   Genes: 1116147.3.2123_56.peg

24. 6-beta-OH-gliclazide-glucuronide beta-glucuronidase
   6-beta-OH-gliclazide-glucuronide + Water → 6-beta-OH-gliclazide + D-glucuronate  (cytosol)
   Genes: 1116147.3.2123_56.peg

25. 6-hydroxy-fluvastatin-glucuronide beta-glucuronidase
   6-hydroxy-fluvastatin-glucuronide + Water → 6-hydroxy-fluvastatin + D-glucuronate  (cytosol)
   Genes: 1116147.3.2123_56.peg

26. 7-beta-OH-gliclazide beta-glucuronidase
   7-beta-OH-gliclazide-glucuronide + Water → 7-beta-OH-gliclazide + D-glucuronate  (cytosol)
   Genes: 1116147.3.2123_56.peg

27. 7-hydroxy-Efavirenz Glucuronide beta-glucuronidase
   7-hydroxy-Efavirenz Glucuronide + Water → 7-hydroxy-Efavirenz + D-glucuronate + proton  (cytosol)
   Genes: 1116147.3.2123_56.peg

28. 8 14-Dihydroxyefavirenz Glucuronide beta-glucuronidase
   8,14-Dihydroxyefavirenz Glucuronide + Water → 8,14-Dihydroxyefavirenz + D-glucuronate + proton  (cytosol)
   Genes: 1116147.3.2123_56.peg

29. 8-hydroxy-Efavirenz Glucuronide beta-glucuronidase
   8-hydroxy-Efavirenz Glucuronide + Water → 8-hydroxy-Efavirenz + D-glucuronate + proton  (cytosol)
   Genes: 1116147.3.2123_56.peg

30. 5-aminosalicylic acid acetylation
   5-Aminosalicylic Acid (Mesalamine) + Acetyl-CoA → N-Acetyl-5-Aminosalicylic Acid + Coenzyme A  (cytosol)
   Genes: 1116147.3.1973_48.peg

31. Acetaminophen glucuronide beta-glucuronidase
   Acetaminophen glucuronide + Water → acetaminophen/ paracetamol + D-glucuronate  (cytosol)
   Genes: 1116147.3.2123_56.peg

32. Acetaminophen Glucuronide beta-glucuronidase
   Acetaminophen Glucuronide + Water → acetaminophen/ paracetamol + D-glucuronate  (cytosol)
   Genes: 1116147.3.2123_56.peg

33. Acetyl 4-Aminobenzoylglycine Glucuronide beta-glucuronidase
   Acetyl 4-Aminobenzoylglycine Glucuronide + Water → Acetyl 4-Aminobenzoylglycine + D-glucuronate  (cytosol)
   Genes: 1116147.3.2123_56.peg

34. Glycerone Phosphate Phosphohydrolase (Fostamatinib), periplasmatic
   O2 [periplasm] + R788 (Fostamatinib) [periplasm] → Carbon dioxide [periplasm] + proton [cytosol] + hydrogenphosphate [cytosol] + R406 [periplasm]

35. 4-Hydroxyalprazolam Glucuronide beta-glucuronidase
   4-Hydroxyalprazolam Glucuronide + Water → 4-Hydroxyalprazolam + D-glucuronate  (cytosol)
   Genes: 1116147.3.2123_56.peg

36. Alpha-Hydroxyalprazolam Glucuronide beta-glucuronidase
   Alpha-Hydroxyalprazolam Glucuronide + Water → Alpha-Hydroxyalprazolam + D-glucuronate  (cytosol)
   Genes: 1116147.3.2123_56.peg

37. Desmethylalfentanil Glucuronide (AM14 Glucuronide) beta-glucuronidase
   Desmethylalfentanil Glucuronide (AM14 Glucuronide) + Water → Desmethylalfentanil (AM14) + D-glucuronate + proton  (cytosol)
   Genes: 1116147.3.2123_56.peg

38. AM1c-glucuronide (cyclosporine) beta-glucuronidase
   AM1c-glucuronide (cyclosporine) + Water → AM1c (cyclosporine) + D-glucuronate  (cytosol)
   Genes: 1116147.3.2123_56.peg

39. N-(4-Hydroxyphenyl)Propanamide Glucuronide (AM5 Glucuronide) beta-glucuronidase
   N-(4-Hydroxyphenyl)Propanamide Glucuronide (AM5 Glucuronide) + Water → N-(4-Hydroxyphenyl)Propanamide (AM5) + D-glucuronate + proton  (cytosol)
   Genes: 1116147.3.2123_56.peg

40. Desmethylnoralfentanil Glucuronide (AM6 Glucuronide) beta-glucuronidase
   Desmethylnoralfentanil Glucuronide (AM6 Glucuronide) + Water → Desmethylnoralfentanil (AM6) + D-glucuronate + proton  (cytosol)
   Genes: 1116147.3.2123_56.peg

41. Carboxylamiodarone Glucuronide (M19) beta-glucuronidase
   Carboxylamiodarone Glucuronide (M19) + Water → Carboxylamiodarone (M12) + D-glucuronate + proton  (cytosol)
   Genes: 1116147.3.2123_56.peg

42. Amiodarone Glucuronide (M16) beta-glucuronidase
   Amiodarone Glucuronide (M16) + Water → Amiodarone + D-glucuronate + proton  (cytosol)
   Genes: 1116147.3.2123_56.peg

43. Amantadine M6 Glucuronide beta-glucuronidase
   Amantadine M6 Glucuronide + Water → Oxidation Product Of M3 M6 + D-glucuronate  (cytosol)
   Genes: 1116147.3.2123_56.peg

44. 4-Aminobenzoylglycine Glucuronide beta-glucuronidase
   4-Aminobenzoylglycine Glucuronide + Water → 4-Aminobenzoylglycine + D-glucuronate  (cytosol)
   Genes: 1116147.3.2123_56.peg

45. atorvastatin-acyl-glucuronide / G2 beta-glucuronidase
   atorvastatin-acyl-glucuronide / G2 → atorvastatin-lactone + D-glucuronate  (cytosol)
   Genes: 1116147.3.2123_56.peg

46. atorvastatin-ether-glucuronide -G1 beta-glucuronidase
   atorvastatin-ether-glucuronide -G1 + 2 Water → atorvastatin-acid + 2 D-glucuronate  (cytosol)
   Genes: 1116147.3.2123_56.peg

47. atorvastatin-lactone-ether-glucuronide / G3 beta-glucuronidase
   atorvastatin-lactone-ether-glucuronide / G3 + Water → atorvastatin-lactone + D-glucuronate  (cytosol)
   Genes: 1116147.3.2123_56.peg

48. Bis-(P-Hydroxy-Phenyl)-Pyridyl-2-Methane Glucuronide beta-glucuronidase
   Bis-(P-Hydroxy-Phenyl)-Pyridyl-2-Methane Glucuronide + Water → (Bis-(P-Hydroxyphenyl)-Pyridyl-2-Methane + D-glucuronate + proton  (cytosol)
   Genes: 1116147.3.2123_56.peg

49. BILR M10 beta-glucuronidase
   BILR M10 + Water → BILR 355 + D-glucuronate + proton  (cytosol)
   Genes: 1116147.3.2123_56.peg

50. BILR M12 beta-glucuronidase
   BILR M12 + Water → BILR M7 + D-glucuronate + proton  (cytosol)
   Genes: 1116147.3.2123_56.peg

51. BILR M15 beta-glucuronidase
   BILR M15 + Water → BILR M14 + D-glucuronate + proton  (cytosol)
   Genes: 1116147.3.2123_56.peg

52. BILR M16 beta-glucuronidase
   BILR M16 + Water → BILR 355 + D-glucuronate + proton  (cytosol)
   Genes: 1116147.3.2123_56.peg

53. Bosentan Glucuronide beta-glucuronidase
   Bosentan Glucuronide + Water → Bosentan + D-glucuronate + proton  (cytosol)
   Genes: 1116147.3.2123_56.peg

54. Benzoic Acid Glucuronide beta-glucuronidase
   Benzoic Acid Glucuronide + Water → benzoate + D-glucuronate + proton  (cytosol)
   Genes: 1116147.3.2123_56.peg

55. Chloramphenicol Microbiota nitroreduction, periplasmatic
   Chloramphenicol [periplasm] + proton [cytosol] + Nicotinamide adenine dinucleotide phosphate - reduced [cytosol] ⇌ Water [cytosol] + Nicotinamide adenine dinucleotide phosphate [cytosol] + Nitrosochloramphenicol [periplasm]

56. S-carboxy ibuprofen beta-glucuronidase
   S-carboxy ibuprofen glucuronide + Water → S-carboxy ibuprofen + D-glucuronate + proton  (cytosol)
   Genes: 1116147.3.2123_56.peg

57. Carbamazepine Glucuronide beta-glucuronidase
   Carbamazepine Glucuronide + Water → Carbamazepine + D-glucuronate  (cytosol)
   Genes: 1116147.3.2123_56.peg

58. Cytochrome Cbb3 oxidase (Ubiquinol), periplasmatic
   4 proton [cytosol] + 0.5 O2 [cytosol] + Ubiquinol-8 [cytosol] → Water [cytosol] + 4 proton [periplasm] + Ubiquinone-8 [cytosol]

59. CD6168 Glucuronide beta-glucuronidase
   CD6168 Glucuronide + Water → CD6168 + D-glucuronate + 2 proton  (cytosol)
   Genes: 1116147.3.2123_56.peg

60. Chloramphenicol 3-Glucuronide beta-glucuronidase
   Chloramphenicol 3-Glucuronide + Water → Chloramphenicol + D-glucuronate  (cytosol)
   Genes: 1116147.3.2123_56.peg

61. Carboxycelecoxib Glucuronide beta-glucuronidase
   Carboxycelecoxib Glucuronide + Water → Carboxycelecoxib + D-glucuronate + proton  (cytosol)
   Genes: 1116147.3.2123_56.peg

62. Celecoxib Glucuronide beta-glucuronidase
   Celecoxib Glucuronide + Water → Celecoxib + D-glucuronate  (cytosol)
   Genes: 1116147.3.2123_56.peg

63. Clopidogrel Acyl-Beta-D-Glucuronide beta-glucuronidase
   Clopidogrel Acyl-Beta-D-Glucuronide + Water → Clopidogrel Carboxylic Acid + D-glucuronate  (cytosol)
   Genes: 1116147.3.2123_56.peg

64. cerivastatin-M1-glucuronide beta-glucuronidase
   cerivastatin-M1-glucuronide + Water → cerivastatin-M1 + D-glucuronate  (cytosol)
   Genes: 1116147.3.2123_56.peg

65. cerivastatin-M23-glucuronide beta-glucuronidase
   cerivastatin-M23-glucuronide + Water → cerivastatin-M23 + D-glucuronate  (cytosol)
   Genes: 1116147.3.2123_56.peg

66. Clonazepam Microbiota nitroreduction, periplasmatic
   Clonazepam [periplasm] + 3 proton [cytosol] + 3 Nicotinamide adenine dinucleotide phosphate - reduced [cytosol] ⇌ 7-Aminoclonazepam [periplasm] + 2 Water [cytosol] + 3 Nicotinamide adenine dinucleotide phosphate [cytosol]

67. Deaminated Amiodarone Glucuronide (M14) beta-glucuronidase
   Deaminated Amiodarone Glucuronide (M14) + Water → Deaminated Amiodarone (M5) + D-glucuronate  (cytosol)
   Genes: 1116147.3.2123_56.peg

68. Diclofenac Acyl Glucuronide beta-glucuronidase
   Diclofenac Acyl Glucuronide + Water → Diclofenac + D-glucuronate + proton  (cytosol)
   Genes: 1116147.3.2123_56.peg

69. Di-N-Desethylamiodarone Glucuronide Conjugate (DDEA_Glc) beta-glucuronidase
   Di-N-Desethylamiodarone Glucuronide Conjugate (DDEA_Glc) + Water → Di-N-Desethylamiodarone (DDEA) + D-glucuronate  (cytosol)
   Genes: 1116147.3.2123_56.peg

70. Desmethylastemozole Glucuronide beta-glucuronidase
   Desmethylastemozole Glucuronide + Water → Desmethylastemizole + D-glucuronate  (cytosol)
   Genes: 1116147.3.2123_56.peg

71. Digoxin 16-Glucuronide beta-glucuronidase
   Digoxin 16-Glucuronide + Water → Digoxin + D-glucuronate + proton  (cytosol)
   Genes: 1116147.3.2123_56.peg

72. Deleobuvir Glucuronide beta-glucuronidase
   Deleobuvir Glucuronide + Water → Deleobuvir + D-glucuronate + 2 proton  (cytosol)
   Genes: 1116147.3.2123_56.peg

73. Donepezil Metabolite M11 beta-glucuronidase
   Donepezil Metabolite M11 + Water → 6-O-Desmethyldonepezil + D-glucuronate  (cytosol)
   Genes: 1116147.3.2123_56.peg

74. Donepezil Metabolite M12 beta-glucuronidase
   Donepezil Metabolite M12 + Water → 5-O-Desmethyl Donepezil + D-glucuronate  (cytosol)
   Genes: 1116147.3.2123_56.peg

75. Donepezil Metabolite M13 beta-glucuronidase
   Donepezil Metabolite M13 + Water → Donepezil Metabolite M9 + D-glucuronate  (cytosol)
   Genes: 1116147.3.2123_56.peg

76. Donepezil Metabolite M14 beta-glucuronidase
   Donepezil Metabolite M14 + Water → Donepezil Metabolite M9 + D-glucuronate  (cytosol)
   Genes: 1116147.3.2123_56.peg

77. Etravarine Dihydroxylated Glucuronide beta-glucuronidase
   Etravarine Dihydroxylated Glucuronide + Water → Etravarine Dihydroxylated (M4, M5, M6) + D-glucuronate + proton  (cytosol)
   Genes: 1116147.3.2123_56.peg

78. Dihydroxyvoriconazole Glucuronide beta-glucuronidase
   Dihydroxyvoriconazole Glucuronide + Water → Dihydroxyvoriconazole + D-glucuronate + proton  (cytosol)
   Genes: 1116147.3.2123_56.peg

79. Dextrorphan O-Glucuronide beta-glucuronidase
   Dextrorphan O-Glucuronide + Water → Dextrorphan + D-glucuronate + proton  (cytosol)
   Genes: 1116147.3.2123_56.peg

80. Efavirenz Glucuronide beta-glucuronidase
   Efavirenz Glucuronide + Water → Efavirenz + D-glucuronate + proton  (cytosol)
   Genes: 1116147.3.2123_56.peg

81. Eltrombopag Glucuronide (M2) beta-glucuronidase
   Eltrombopag Glucuronide (M2) + Water → Eltrombopag + D-glucuronate + proton  (cytosol)
   Genes: 1116147.3.2123_56.peg

82. Eltrombopag M4 (Glucuronide Conjugate) beta-glucuronidase
   Eltrombopag M4 (Glucuronide Conjugate) + Water → D-glucuronate + proton + Sb_Y (Intermediate Of M4)  (cytosol)
   Genes: 1116147.3.2123_56.peg

83. Estradiol-17-glucuronide beta-glucuronidase
   17beta-estradiol 3-glucosiduronic acid + Water → Estradiol c + D-glucuronate + proton  (cytosol)
   Genes: 1116147.3.2123_56.peg

84. Estriol-16-glucuronide beta-glucuronidase
   16-Glucuronide-estriol + Water → Estriol c + D-glucuronate + proton  (cytosol)
   Genes: 1116147.3.2123_56.peg

85. Estrone-3-glucuronide beta-glucuronidase
   estrone 3-glucosiduronic acid + Water → Estrone cytosol + D-glucuronate + proton  (cytosol)
   Genes: 1116147.3.2123_56.peg

86. Ezetimibe Glucuronide beta-glucuronidase
   Ezetimibe Glucuronide + Water → Ezetimibe + D-glucuronate  (cytosol)
   Genes: 1116147.3.2123_56.peg

87. Cytosine Deaminase (5-Fluorocytosine)
   5-Fluorocytosine + Water + proton → 5-Fluorouracil + Ammonium  (cytosol)
   Genes: 1116147.3.756.peg

88. Cytosine Deaminase (5-Fluorocytosine), periplasmatic
   5-Fluorocytosine + Water + proton → 5-Fluorouracil + Ammonium  (periplasm)

89. fluvstatin-glucuronide beta-glucuronidase
   fluvstatin-glucuronide + Water → fluvastatin + D-glucuronate  (cytosol)
   Genes: 1116147.3.2123_56.peg

90. des-isopropyl-dihydro-fluvastatin-tetranor-glucuronide beta-glucuronidase
   des-isopropyl-dihydro-fluvastatin-tetranor-glucuronide + Water → des-isopropyl-dihydro-fluvastatin-tetranor + D-glucuronate  (cytosol)
   Genes: 1116147.3.2123_56.peg

91. Galantamine Glucuronide beta-glucuronidase
   Galantamine Glucuronide + Water → D-glucuronate + Galantamine  (cytosol)
   Genes: 1116147.3.2123_56.peg

92. Gemfibrozil 1-O-Beta-Glucuronide beta-glucuronidase
   Gemfibrozil 1-O-Beta-Glucuronide + Water → D-glucuronate + Gemfibrozil + proton  (cytosol)
   Genes: 1116147.3.2123_56.peg

93. M3 Glucuronide beta-glucuronidase
   M3 Glucuronide + Water → D-glucuronate + Gemfibrozil M3 (Benzoic Acid Metabolite) + proton  (cytosol)
   Genes: 1116147.3.2123_56.peg

94. M2 Glucuronide beta-glucuronidase
   M2 Glucuronide + Water → D-glucuronate + Gemfibrozil M2 (Benzyl Alcohol Metabolite) + proton  (cytosol)
   Genes: 1116147.3.2123_56.peg

95. M1 Glucuronide beta-glucuronidase
   M1 Glucuronide + Water → D-glucuronate + Gemfibrozil M1 (4-Ring Hydroxylated Metabolite) + proton  (cytosol)
   Genes: 1116147.3.2123_56.peg

96. glucuronide-thiomethyl-acetaminophen conjugate beta-glucuronidase
   glucuronide-thiomethyl-acetaminophen conjugate + Water → D-glucuronate + thiomethyl-conjugate-acetaminophen  (cytosol)
   Genes: 1116147.3.2123_56.peg

97. H+/K+ Gastric/Non-Gastric P-ATPase And ABC ATPase, periplasmatic, EC 3.6.3.10, 3.6.3.12
   ATP [cytosol] + Water [cytosol] + potassium [periplasm] → ADP [cytosol] + proton [periplasm] + potassium [cytosol] + hydrogenphosphate [cytosol]

98. Hesperetin 3 7-Diglucuronide beta-glucuronidase
   Water + Hesperetin 3,7-Diglucuronide → D-glucuronate + Hesperetin 7-O-Glucuronide (Aglycone Of Hesperidin)  (cytosol)
   Genes: 1116147.3.2123_56.peg

99. Hesperetin 7-O-Glucuronide (Aglycone Of Hesperidin) beta-glucuronidase
   Water + Hesperetin 7-O-Glucuronide (Aglycone Of Hesperidin) → D-glucuronate + Hesperetin  (cytosol)
   Genes: 1116147.3.2123_56.peg

100. Hesperetin 3 7-Diglucuronide beta-glucuronidase
   Water + Hesperetin 3,7-Diglucuronide → D-glucuronate + Hesperetin 3-O-Glucuronide (Aglycone Of Hesperidin)  (cytosol)
   Genes: 1116147.3.2123_56.peg

101. Hesperetin 3-O-Glucuronide (Aglycone Of Hesperidin) beta-glucuronidase
   Water + Hesperetin 3-O-Glucuronide (Aglycone Of Hesperidin) → D-glucuronate + Hesperetin  (cytosol)
   Genes: 1116147.3.2123_56.peg

102. Hesperetin 3-O-Glucuronide 7-Sulfate beta-glucuronidase
   Water + Hesperetin 3-O-Glucuronide 7-Sulfate → D-glucuronate + proton + Hesperetin 7-O-Sulfate  (cytosol)
   Genes: 1116147.3.2123_56.peg

103. Hesperetin 7-O-Glucuronide 3-Sulfate beta-glucuronidase
   Water + Hesperetin 7-O-Glucuronide 3-Sulfate → D-glucuronate + proton + Hesperetin 3-O-Sulfate  (cytosol)
   Genes: 1116147.3.2123_56.peg

104. ibuprofen acyl glucuronide beta-glucuronidase
   Water + ibuprofen acyl glucuronide → D-glucuronate + proton + ibuprofen-S  (cytosol)
   Genes: 1116147.3.2123_56.peg

105. Indomethacin Glucuronide beta-glucuronidase
   Water + Indomethacin Glucuronide → D-glucuronate + proton + Indomethacin  (cytosol)
   Genes: 1116147.3.2123_56.peg

106. Indanyl Glucuronide M1 beta-glucuronidase
   Water + Indanyl Glucuronide M1 → D-glucuronate + proton + Indinavir  (cytosol)
   Genes: 1116147.3.2123_56.peg

107. 5-aminosalicylic acid acetylation
   Acetyl-CoA + Isoniazid ⇌ N-Acetylisoniazid + Coenzyme A  (cytosol)
   Genes: 1116147.3.1973_48.peg

108. Isosorbide 5-Mononitrate 2-Beta-D-Glucuronide beta-glucuronidase
   Water + Isosorbide 5-Mononitrate 2-Beta-D-Glucuronide → D-glucuronate + Isosorbide 5-Mononitrate  (cytosol)
   Genes: 1116147.3.2123_56.peg

109. Ketoprofen Glucuronide beta-glucuronidase
   Water + Ketoprofen Glucuronide → D-glucuronate + proton + Ketoprofen (2-(3-Benzoylphenyl)Propionic Acid)  (cytosol)
   Genes: 1116147.3.2123_56.peg

110. Losartan-N1-glucuronide beta-glucuronidase
   Water + Losartan-N1-glucuronide → D-glucuronate + proton + Losartan  (cytosol)
   Genes: 1116147.3.2123_56.peg

111. Losartan-M4 (glucuronide derivative) beta-glucuronidase
   Water + Losartan-M4 (glucuronide derivative) → D-glucuronate + proton + Losartan-E3174/ losartan-M6  (cytosol)
   Genes: 1116147.3.2123_56.peg

112. Losartan-N2-glucuronide / Losartan-M7 beta-glucuronidase
   Water + Losartan-N2-glucuronide / Losartan-M7 → D-glucuronate + proton + Losartan  (cytosol)
   Genes: 1116147.3.2123_56.peg

113. Midazolam-glucuronide beta-glucuronidase
   Water + Midazolam-Glucuronide → D-glucuronate + proton + Midazolam  (cytosol)
   Genes: 1116147.3.2123_56.peg

114. Midazolam Glucuronide beta-glucuronidase
   Water + Midazolam Glucuronide → D-glucuronate + Midazolam  (cytosol)
   Genes: 1116147.3.2123_56.peg

115. Misonidazole Glucuronide beta-glucuronidase
   Water + Misonidazole Glucuronide → D-glucuronate + Misonidazole  (cytosol)
   Genes: 1116147.3.2123_56.peg

116. Morphine 3-Glucuronide beta-glucuronidase
   Water + Morphine 3-Glucuronide → D-glucuronate + proton + Morphine  (cytosol)
   Genes: 1116147.3.2123_56.peg

117. Morphine 6-Glucuronide beta-glucuronidase
   Water + Morphine 6-Glucuronide → D-glucuronate + proton + Morphine  (cytosol)
   Genes: 1116147.3.2123_56.peg

118. Metronidazole Beta-D-Glucuronide beta-glucuronidase
   Water + Metronidazole Beta-D-Glucuronide → D-glucuronate + Metronidazole  (cytosol)
   Genes: 1116147.3.2123_56.peg

119. Nisoldipine (M5) Glucuronide beta-glucuronidase
   Water + Nisoldipine (M5) Glucuronide → D-glucuronate + proton + Nisoldipine (M5)  (cytosol)
   Genes: 1116147.3.2123_56.peg

120. Norverapamil Glucuronide beta-glucuronidase
   Water + proton + Norverapamil Glucuronide → D-glucuronate + Norverapamil  (cytosol)
   Genes: 1116147.3.2123_56.peg

121. beta-glucuronidase reaction product export Norverapamil, periplasmatic
   Norverapamil [cytosol] → Norverapamil [periplasm]

122. Nitrazepam Microbiota nitroreduction, periplasmatic
   3 proton [periplasm] + 3 Nicotinamide adenine dinucleotide phosphate - reduced [cytosol] + Nitrazepam, Benzalin, Neozepam [periplasm] ⇌ 7-Amino Nitrozepam [periplasm] + 2 Water [periplasm] + 3 Nicotinamide adenine dinucleotide phosphate [cytosol]

123. N-Hydroxylated Phenacetin Glucuronide beta-glucuronidase
   N-Hydroxylated Phenacetin Glucuronide + Water → N-Hydroxylated Phenacetin + D-glucuronate  (cytosol)
   Genes: 1116147.3.2123_56.peg

124. O-Desmethylepigalantamine Glucuronide beta-glucuronidase
   Water + O-Desmethylepigalantamine Glucuronide → D-glucuronate + O-Desmethylepigalantamine  (cytosol)
   Genes: 1116147.3.2123_56.peg

125. O-Desmethylgalantamine Glucuronide beta-glucuronidase
   Water + O-Desmethylgalantamine Glucuronide → D-glucuronate + O-Desmethylgalantamine  (cytosol)
   Genes: 1116147.3.2123_56.peg

126. Etravarine Monohydroxylated Glucuronide (M7) beta-glucuronidase
   Water + Etravarine Monohydroxylated Glucuronide (M7) → D-glucuronate + proton + Etravarine Monohydroxylated (M1, M2, M3)  (cytosol)
   Genes: 1116147.3.2123_56.peg

127. Phenobarbital O-Glucuronide beta-glucuronidase
   Water + Phenobarbital O-Glucuronide → D-glucuronate + P-Hydroxyphenobarbital  (cytosol)
   Genes: 1116147.3.2123_56.peg

128. 3-(3-Hydroxyphenyl)Propionate Glucuronide beta-glucuronidase
   Water + 3-(3-Hydroxyphenyl)Propionate Glucuronide → D-glucuronate + p-hydroxyphenylpropionic acid  (cytosol)
   Genes: 1116147.3.2123_56.peg

129. Phenacetin Glucuronide beta-glucuronidase
   Water + Phenacetin Glucuronide → N-Hydroxylated Phenacetin + D-glucuronate  (cytosol)
   Genes: 1116147.3.2123_56.peg

130. Probenecid Acyl Beta-D-Glucuronide beta-glucuronidase
   Water + Probenecid Acyl Beta-D-Glucuronide → D-glucuronate + proton + Probenecid  (cytosol)
   Genes: 1116147.3.2123_56.peg

131. Prontosil Glucuronide beta-glucuronidase
   Water + Prontosil Glucuronide → D-glucuronate + Prontosil  (cytosol)
   Genes: 1116147.3.2123_56.peg

132. Propranolol Glucuronide beta-glucuronidase
   Water + Propranolol Glucuronide → D-glucuronate + Propranolol  (cytosol)
   Genes: 1116147.3.2123_56.peg

133. Paroxetine Mii Glucuronide beta-glucuronidase
   Water + Paroxetine Mii Glucuronide → D-glucuronate + proton + Paroxetine Mii  (cytosol)
   Genes: 1116147.3.2123_56.peg

134. Paroxetine Mi Glucuronide beta-glucuronidase
   Water + Paroxetine Mi Glucuronide → D-glucuronate + proton + Paroxetine Mi  (cytosol)
   Genes: 1116147.3.2123_56.peg

135. pitavastatin-glucuronide beta-glucuronidase
   2 Water + pitavastatin-glucuronide → 2 D-glucuronate + 2 proton + pitavastatin  (cytosol)
   Genes: 1116147.3.2123_56.peg

136. pravastatin glucuronide beta-glucuronidase
   Water + pravastatin glucuronide → D-glucuronate + pravastatin  (cytosol)
   Genes: 1116147.3.2123_56.peg

137. Lactam N-Glucuronide Of R406 beta-glucuronidase
   Water + Lactam N-Glucuronide Of R406 → D-glucuronate + proton + R406  (cytosol)
   Genes: 1116147.3.2123_56.peg

138. Glucuronide R529 beta-glucuronidase
   Water + Glucuronide R529 → D-glucuronate + proton + R529  (cytosol)
   Genes: 1116147.3.2123_56.peg

139. Regorafenib-glucuronide beta-glucuronidase
   Water + regorafenib-N-ß-glucuronide → D-glucuronate + proton + Regorafenib  (cytosol)
   Genes: 1116147.3.2123_56.peg

140. Repaglinide Acyl-Beta-D-Glucuronide beta-glucuronidase
   Water + Repaglinide Acyl-Beta-D-Glucuronide → D-glucuronate + proton + Repaglinide  (cytosol)
   Genes: 1116147.3.2123_56.peg

141. SKF 104557 Carbamyl Glucuronide beta-glucuronidase
   Water + SKF 104557 Carbamyl Glucuronide → Carbon dioxide + D-glucuronate + proton + SKF 104557 (N-Despropyl Ropinirole)  (cytosol)
   Genes: 1116147.3.2123_56.peg

142. SKF 96990 Glucuronide beta-glucuronidase
   Water + SKF 96990 Glucuronide → D-glucuronate + SKF 96990  (cytosol)
   Genes: 1116147.3.2123_56.peg

143. SKF 89124 Glucuronide beta-glucuronidase
   Water + SKF 89124 Glucuronide → D-glucuronate + Hydroxy Ropinirole  (cytosol)
   Genes: 1116147.3.2123_56.peg

144. rosuvastatin-glucuronide beta-glucuronidase
   2 Water + rosuvastatin-glucuronide → 2 D-glucuronate + 2 proton + rosuvastatin  (cytosol)
   Genes: 1116147.3.2123_56.peg

145. R-6-Hydroxywarfarin Glucuronate beta-glucuronidase
   R-6-Hydroxywarfarin Glucuronate + Water → R-6-Hydroxywarfarin + D-glucuronate + 2 proton  (cytosol)
   Genes: 1116147.3.2123_56.peg

146. R-7-Hydroxy Warfarin Glucuronate beta-glucuronidase
   R-7-Hydroxy Warfarin Glucuronate + Water → R-7-Hydroxywarfarin + D-glucuronate + 2 proton  (cytosol)
   Genes: 1116147.3.2123_56.peg

147. R-8-Hydroxywarfarin Glucuronate beta-glucuronidase
   R-8-Hydroxywarfarin Glucuronate + Water → R-8-Hydroxywarfarin + D-glucuronate + 2 proton  (cytosol)
   Genes: 1116147.3.2123_56.peg

148. SCH 488128 beta-glucuronidase
   Water + SCH 488128 → Ezetimibe + D-glucuronate  (cytosol)
   Genes: 1116147.3.2123_56.peg

149. SCH 57871 Glucuronide beta-glucuronidase
   Water + SCH 57871 Glucuronide → D-glucuronate + SCH 57871  (cytosol)
   Genes: 1116147.3.2123_56.peg

150. Selenate reductase (2-demethylmenaquinone), periplasmatic
   2-Demethylmenaquinol 8 [cytosol] + selenate [periplasm] → 2-Demethylmenaquinone 8 [cytosol] + Water [periplasm] + selenite [periplasm]

151. Selenate reductase (Menaquinol), periplasmatic
   Menaquinol 8 [cytosol] + selenate [periplasm] → Water [periplasm] + Menaquinone 8 [cytosol] + selenite [periplasm]

152. Nw 1689 Acyl Glucuronide beta-glucuronidase
   Water + Nw 1689 Acyl Glucuronide → D-glucuronate + proton + Nw 1689 (N-Dealkylated Safinamide)  (cytosol)
   Genes: 1116147.3.2123_56.peg

153. Sulfathiazole Glucuronide beta-glucuronidase
   Water + Sulfathiazole Glucuronide → D-glucuronate + Sulfathiazole  (cytosol)
   Genes: 1116147.3.2123_56.peg

154. simvastatin-acyl-glucuronide beta-glucuronidase
   Water + simvastatin-acyl-glucuronide → D-glucuronate + proton + simvastatin dihydroxy acid form  (cytosol)
   Genes: 1116147.3.2123_56.peg

155. 2-Sulfamoylacetylphenol Glucuronide beta-glucuronidase
   Water + 2-Sulfamoylacetylphenol Glucuronide → D-glucuronate + proton + 2-Sulfamoylacetylphenol  (cytosol)
   Genes: 1116147.3.2123_56.peg

156. SN38 glucuronide beta-glucuronidase
   Water + SN38 glucuronide → D-glucuronate + proton + SN-38  (cytosol)
   Genes: 1116147.3.2123_56.peg

157. Sulfinpyrazone Glucuronide beta-glucuronidase
   Water + Sulfinpyrazone Glucuronide → D-glucuronate + Sulfinpyrazone  (cytosol)
   Genes: 1116147.3.2123_56.peg

158. Sulfinpyrazone Sulfone Glucuronide beta-glucuronidase
   Water + Sulfinpyrazone Sulfone Glucuronide → D-glucuronate + Sulfinpyrazone Sulfone  (cytosol)
   Genes: 1116147.3.2123_56.peg

159. Sitagliptin M3 (Ether Glucuronide Conjugate Of A Hydroxylated Derivative) beta-glucuronidase
   Water + Sitagliptin M3 (Ether Glucuronide Conjugate Of A Hydroxylated Derivative) → D-glucuronate + Sitagliptin  (cytosol)
   Genes: 1116147.3.2123_56.peg

160. Sitagliptin M4 (N-Carbomyl Glucuronide Conjugate) beta-glucuronidase
   Water + proton + Sitagliptin M4 (N-Carbomyl Glucuronide Conjugate) → Carbon dioxide + D-glucuronate + Sitagliptin  (cytosol)
   Genes: 1116147.3.2123_56.peg

161. S-4-Hydroxywarfarin Glucuronate beta-glucuronidase
   S-4-Hydroxywarfarin Glucuronate + Water → S-4-Hydroxywarfarin + D-glucuronate + 2 proton  (cytosol)
   Genes: 1116147.3.2123_56.peg

162. S-6-Hydroxywarfarin Glucuronate beta-glucuronidase
   S-6-Hydroxywarfarin Glucuronate + Water → S-6-Hydroxywarfarin + D-glucuronate + 2 proton  (cytosol)
   Genes: 1116147.3.2123_56.peg

163. N-(2-Methyl-3-Chlorophenyl)-Anthranilic Acid beta-glucuronidase
   Water + N-(2-Methyl-3-Chlorophenyl)-Anthranilic Acid → D-glucuronate + proton + Tolfenamic Acid  (cytosol)
   Genes: 1116147.3.2123_56.peg

164. Troglitazone Glucuronide beta-glucuronidase
   Water + Troglitazone Glucuronide → D-glucuronate + Troglitazone  (cytosol)
   Genes: 1116147.3.2123_56.peg

165. NAD(P) transhydrogenase, periplasmatic, EC 1.6.1.1
   2 proton [periplasm] + Nicotinamide adenine dinucleotide - reduced [cytosol] + Nicotinamide adenine dinucleotide phosphate [cytosol] → 2 proton [cytosol] + Nicotinamide adenine dinucleotide [cytosol] + Nicotinamide adenine dinucleotide phosphate - reduced [cytosol]

166. N-(2-Hydroxymethyl-3-Chlorophenyl)-Anthranilic Acid beta-glucuronidase
   Water + N-(2-Hydroxymethyl-3-Chlorophenyl)-Anthranilic Acid → D-glucuronate + proton + Tolfenamic Acid 2  (cytosol)
   Genes: 1116147.3.2123_56.peg

167. N-(2-Hydroxymethyl-3-Chloro-4-Hydroxyphenyl)-Anthranilic Acid beta-glucuronidase
   Water + N-(2-Hydroxymethyl-3-Chloro-4-Hydroxyphenyl)-Anthranilic Acid → D-glucuronate + proton + Tolfenamic Acid 2A  (cytosol)
   Genes: 1116147.3.2123_56.peg

168. N-(2-Formyl-3-Chlorophenyl) Anthranilic Acid beta-glucuronidase
   Water + N-(2-Formyl-3-Chlorophenyl) Anthranilic Acid → D-glucuronate + proton + Tolfenamic Acid 3  (cytosol)
   Genes: 1116147.3.2123_56.peg

169. Tolfenamic Acid M4A beta-glucuronidase
   Water + Tolfenamic Acid M4A → D-glucuronate + proton + Tolfenamic Acid 1A  (cytosol)
   Genes: 1116147.3.2123_56.peg

170. N-(2-Methyl-3- Chloro-4-Hydroxyphenyl)-Anthranilic Acid beta-glucuronidase
   Water + N-(2-Methyl-3- Chloro-4-Hydroxyphenyl)-Anthranilic Acid → D-glucuronate + proton + Tolfenamic Acid 1A  (cytosol)
   Genes: 1116147.3.2123_56.peg

171. Tolfenamic Acid M5A beta-glucuronidase
   Water + Tolfenamic Acid M5A → D-glucuronate + Tolfenamic Acid 1B  (cytosol)
   Genes: 1116147.3.2123_56.peg

172. Tolfenamic Acid M5B beta-glucuronidase
   Water + Tolfenamic Acid M5B → D-glucuronate + N-(2-Methyl-3-Chloro-5-Hydroxyphenyl)-Anthranilic Acid  (cytosol)
   Genes: 1116147.3.2123_56.peg

173. N-(2-Methyl-3-Chloro-5-Hydroxyphenyl)-Anthranilic Acid beta-glucuronidase
   Water + N-(2-Methyl-3-Chloro-5-Hydroxyphenyl)-Anthranilic Acid → D-glucuronate + proton + Tolfenamic Acid 1B  (cytosol)
   Genes: 1116147.3.2123_56.peg

174. N-(2-Carboxy-3-Chlorophenyl)-Anthranilic Acid beta-glucuronidase
   Water + N-(2-Carboxy-3-Chlorophenyl)-Anthranilic Acid → D-glucuronate + proton + Tolfenamic Acid 4  (cytosol)
   Genes: 1116147.3.2123_56.peg

175. N-(2-Methyl-3-Chloro-4-Metoxyphenyl)-Anthranilic Acid beta-glucuronidase
   Water + N-(2-Methyl-3-Chloro-4-Metoxyphenyl)-Anthranilic Acid → D-glucuronate + proton + Tolfenamic Acid 1X  (cytosol)
   Genes: 1116147.3.2123_56.peg

176. Telmisartan Glucuronide beta-glucuronidase
   Water + Telmisartan Glucuronide → D-glucuronate + proton + Telmisartan  (cytosol)
   Genes: 1116147.3.2123_56.peg

177. Tolcapone N-Acetyl Amino Glucuronide beta-glucuronidase
   Water + Tolcapone N-Acetyl Amino Glucuronide → D-glucuronate + Tolcapone N-Acetyl Amino Metabolite  (cytosol)
   Genes: 1116147.3.2123_56.peg

178. Tolcapone Amine Glucuronide beta-glucuronidase
   Water + Tolcapone Amine Glucuronide → D-glucuronate + Tolcapone Amine Derivative  (cytosol)
   Genes: 1116147.3.2123_56.peg

179. Tolcapone 3-Beta-D-Glucuronide beta-glucuronidase
   Water + Tolcapone 3-Beta-D-Glucuronide → D-glucuronate + Tolcapone  (cytosol)
   Genes: 1116147.3.2123_56.peg

180. Tempol 1-O-Glucuronide And 4-O-Glucoside beta-glucuronidase
   Water + Tempol 1-O-Glucuronide And 4-O-Glucoside → D-glucuronate + proton + Tempol 4-O-Glucoside  (cytosol)
   Genes: 1116147.3.2123_56.peg

181. Tempol 4-O-Glucuronide beta-glucuronidase
   Water + Tempol 4-O-Glucuronide → D-glucuronate + proton + Tempol Hydroxylamine  (cytosol)
   Genes: 1116147.3.2123_56.peg

182. thiomethyl-sulphoxide-acetaminophen-glucuronide beta-glucuronidase
   Water + thiomethyl-sulphoxide-acetaminophen-glucuronide → D-glucuronate + thiomethyl-sulphoxide-conjugate-acetaminophen  (cytosol)
   Genes: 1116147.3.2123_56.peg

183. Eltrombopag M3 (Glucuronide Conjugate) beta-glucuronidase
   2 S-Adenosyl-L-homocysteine + Eltrombopag M3 (Glucuronide Conjugate) + 4 proton + 2 Nicotinamide adenine dinucleotide - reduced → 2 S-Adenosyl-L-methionine + D-glucuronate + 2 Nicotinamide adenine dinucleotide + Sb-611855 (Intermediate Of M3)  (cytosol)
   Genes: 1116147.3.2123_56.peg

184. glucuronide-conjugate of 3-methoxy-acetaminophen beta-glucuronidase
   S-Adenosyl-L-methionine + glucuronide-conjugate of 3-methoxy-acetaminophen + Water → 3-methoxy-acetaminophen + S-Adenosyl-L-homocysteine + D-glucuronate + proton  (cytosol)
   Genes: 1116147.3.2123_56.peg

Genes: 1116147.3.2123_56.peg, 1116147.3.1973_48.peg, 1116147.3.756.peg